One subsystem of AGORA2 Enterococcus faecalis B5035, a genome-scale metabolic model of Enterococcus faecalis B5035, version 2.01: 3 reactions and 3 genes.

1. Superoxide Dismutase, EC 1.15.1.1
   2 proton + 2 superoxide -> Hydrogen peroxide + O2  (cytosol)
   Genes: UE3_RS20310

2. hydrogen peroxide reductase (thioredoxin), EC 1.11.1.7
   Hydrogen peroxide + Reduced thioredoxin -> 2 Water + Oxidized thioredoxin  (cytosol)
   Genes: UE3_RS10110

3. Hydrogen-Peroxide:Hydrogen-Peroxide Oxidoreductase Ec:1.11.1.6
   2 Hydrogen peroxide -> 2 Water + O2  (cytosol)
   Genes: UE3_RS11025

Subsystem: ROS detoxification